One subsystem of iXL608_Methylocystis bryophila (xinlia/GEM_iXL608), a genome-scale metabolic model of Methylocystis bryophila: 3 reactions and 4 genes.
The model file names no subsystems; reactions are grouped by the subsystem or pathway that their identifiers have in BiGG, VMH, KEGG or MetaCyc, so a group may be only a fragment of its pathway.

1. D Fructose 1 phosphate D glyceraldehyde 3 phosphate lyase, EC 4.1.2.13
   D-Fructose 1-phosphate ⇌ Dihydroxyacetone phosphate + D-Glyceraldehyde  (cytosol)
   Genes: DSM21852_04250 or DSM21852_08620
   Rhea 30851, 30852; KEGG R02568; MetaNetX MNXR99460

2. Mannose 1 phosphate guanylyltransferase, EC 2.7.7.13
   D-Mannose 1-phosphate + GTP + H+ ⇌ GDP-D-mannose + Diphosphate  (cytosol)
   Genes: DSM21852_28060 or DSM21852_33080
   Rhea 15229, 15230; KEGG R00885; MetaNetX MNXR101375

3. D-mannose-6-phosphate aldose-ketose-isomerase, EC 5.3.1.8
   D-Mannose 6-phosphate ⇌ Beta-D-Fructose 6-phosphate  (cytosol)
   KEGG R01819; MetaNetX MNXR101382

Subsystem: Fructose and mannose metabolism